Clostridium_innocuum_HFG2 (aitorres2/Analysis-of-Metabolic-Interactions-in-a-Synthetic-Consortium-Including-Butyrogenic-Gut-Microbes): glycine betaine degradation I
Organism: [Clostridium] innocuum
5 reactions and 4 genes.

reaction | equation | compartment | EC | gene rule | PMID
L-serine ammonia-lyase | L-Serine => Pyruvate + NH3 | cytosol | 4.3.1.17, 4.2.1.13 | contig_3_9763_10944 or contig_36_22965_22039 or contig_9_121478_120558 | -
L-Serine hydro-lyase (deaminating) | L-Serine <=> H2O + Dehydroalanine | cytosol | 4.3.1.17, 4.2.1.13 | contig_3_9763_10944 or contig_36_22965_22039 or contig_9_121478_120558 | -
2-Aminoacrylate aminohydrolase | H2O + Dehydroalanine => Pyruvate + NH3 | cytosol | 4.3.1.17, 4.2.1.13 | contig_3_9763_10944 or contig_36_22965_22039 or contig_9_121478_120558 | -
5,10-Methylenetetrahydrofolate:glycine hydroxymethyltransferase | H2O + Glycine + 5-10-Methylenetetrahydrofolate <=> L-Serine + Tetrahydrofolate | cytosol | 2.1.2.1 | contig_35_12662_11454 | -
5,10-methylenetetrahydromethanopterin:glycine hydroxymethyltransferase | L-Serine + H4MPT => H2O + Glycine + 5,10-Methylenetetrahydromethanopterin | cytosol | 2.1.2.1 | contig_35_12662_11454 | - Closed in the default model.